Glycolysis / Gluconeogenesis - Curtobacterium sp. 458
KEGG pathway curb00010
Organism: Curtobacterium sp. 458 (Prokaryotes > Bacteria > Actinomycetota > Curtobacterium)
Genes are placed on KEGG's reference pathway by orthology. The organism may not use every step.
Only part of this genome's gene assignments is listed here.
Class: Metabolism > Carbohydrate metabolism

[Pyruvate oxidation, pyruvate => acetyl-CoA (module M00307, complete in this genome)]
1. Pyruvate + Thiamin diphosphate => 2-(alpha-Hydroxyethyl)thiamine diphosphate. Pyruvate + Thiamin diphosphate <=> 2-(alpha-Hydroxyethyl)thiamine diphosphate + CO2 (R00014, EC 1.2.4.1). Catalysed by pyruvate dehydrogenase E1 component: aceE (QPJ90_15320).
2. 2-(alpha-Hydroxyethyl)thiamine diphosphate + Enzyme N6-(lipoyl)lysine <=> [Dihydrolipoyllysine-residue acetyltransferase] S-acetyldihydrolipoyllysine + Thiamin diphosphate (R03270, EC 1.2.4.1). Catalysed by pyruvate dehydrogenase E1 component: aceE.
3. [Dihydrolipoyllysine-residue acetyltransferase] S-acetyldihydrolipoyllysine <=> Acetyl-CoA + Enzyme N6-(dihydrolipoyl)lysine. Acetyl-CoA + Enzyme N6-(dihydrolipoyl)lysine <=> CoA + [Dihydrolipoyllysine-residue acetyltransferase] S-acetyldihydrolipoyllysine (R02569, EC 2.3.1.12). Catalysed by pyruvate dehydrogenase E2 component (dihydrolipoyllysine-residue acetyltransferase): sucB (QPJ90_14650).
* Alternative to steps 1-3: Pyruvate => Acetyl-CoA. Pyruvate + CoA + NAD+ <=> Acetyl-CoA + CO2 + NADH + H+ (R00209, EC 1.2.1.104). Catalysed by pyruvate dehydrogenase E1 component: aceE; dihydrolipoyl dehydrogenase: lpdA (QPJ90_14645); pyruvate dehydrogenase E2 component (dihydrolipoyllysine-residue acetyltransferase): sucB.
4. Enzyme N6-(dihydrolipoyl)lysine <=> Enzyme N6-(lipoyl)lysine. Enzyme N6-(dihydrolipoyl)lysine + NAD+ <=> Enzyme N6-(lipoyl)lysine + NADH + H+ (R07618, EC 1.8.1.4). Catalysed by dihydrolipoyl dehydrogenase: lpdA.

[Further reactions]
* Phosphoenolpyruvate => Pyruvate. ATP + Pyruvate <=> ADP + Phosphoenolpyruvate (R00200, EC 2.7.1.40). Catalysed by pyruvate kinase: pyk (QPJ90_13170).
* D-Fructose 1,6-bisphosphate => D-Fructose 6-phosphate. D-Fructose 1,6-bisphosphate + H2O <=> D-Fructose 6-phosphate + Orthophosphate (R00762, EC 3.1.3.11). Catalysed by fructose-1,6-bisphosphatase II: glpX (QPJ90_00775).
* D-Glucose 1-phosphate <=> alpha-D-Glucose 6-phosphate (R00959, EC 5.4.2.2). Catalysed by phosphoglucomutase: pgm (QPJ90_01730).

[Modules complete in this genome]
* Gluconeogenesis, oxaloacetate => fructose-6P (M00003)
* Pyruvate oxidation, pyruvate => acetyl-CoA (M00307)
